Cardiolipin Biosynthesis CL(11:0/i-16:0/i-16:0/23:0) (SMP0188309)

Organism: Homo sapiens
Category: Metabolite Pathway / Metabolic

Description
Cardiolipin (CL) is an important component of the inner mitochondrial membrane where it constitutes about 20% of the total lipid composition. It is essential for the optimal function of numerous enzymes that are involved in mitochondrial energy metabolism (Wikipedia). Cardiolipin biosynthesis occurs mainly in the mitochondria, but there also exists an alternative synthesis route for CDP-diacylglycerol that takes place in the endoplasmic reticulum. This second route may supplement this pathway. All membrane-localized enzymes are coloured dark green in the image. First, dihydroxyacetone phosphate (or glycerone phosphate) from glycolysis is used by the cytosolic enzyme glycerol-3-phosphate dehydrogenase [NAD(+)] to synthesize sn-glycerol 3-phosphate. Second, the mitochondrial outer membrane enzyme glycerol-3-phosphate acyltransferase esterifies an acyl-group to the sn-1 position of sn-glycerol 3-phosphate to form 1-acyl-sn-glycerol 3-phosphate (lysophosphatidic acid or LPA). Third, the enzyme 1-acyl-sn-glycerol-3-phosphate acyltransferase converts LPA into phosphatidic acid (PA or 1,2-diacyl-sn-glycerol 3-phosphate) by esterifying an acyl-group to the sn-2 position of the glycerol backbone. PA is then transferred to the inner mitochondrial membrane to continue cardiolipin synthesis. Fourth, magnesium-dependent phosphatidate cytidylyltransferase catalyzes the conversion of PA into CDP-diacylglycerol. Fifth, CDP-diacylglycerol--glycerol-3-phosphate 3-phosphatidyltransferase synthesizes phosphatidylglycerophosphate (PGP). Sixth, phosphatidylglycerophosphatase and protein-tyrosine phosphatase dephosphorylates PGP to form phosphatidylglycerol (PG). Last, cardiolipin synthase catalyzes the synthesis of cardiolipin by transferring a phosphatidyl group from a second CDP-diacylglycerol to PG. It requires a divalent metal cation cofactor.

References
PMID 16678169, PMID 21173190, PMID 22409430, PMID 16460752, PMID 24549054, PMID 7772607, PMID 14702039, PMID 17974005